Naphthalene degradation in Enterobacter aerogenes EA1509E
Subsystem of AGORA2 Enterobacter aerogenes EA1509E, a genome-scale metabolic model of Enterobacter aerogenes EA1509E, version 2.01. It holds 4 reactions and 3 genes.

reaction | equation | compartment | EC | gene rule | PMID
HSNOOX: salicylate,NADH:oxygen oxidoreductase | 4-Hydroxymethylsalicylate + 2 H+ + NADH + O2 => 4-Hydroxymethylcatechol + CO2 + H2O + NAD+ | cytosol | 1.14.13.1 | WP_015366594.1 or EAEROS_RS06955 | -
MCREAOOX: salicylate,NADH:oxygen oxidoreductase | 2 H+ + m-Cresotic acid + NADH + O2 => 4-Methylcatechol + CO2 + H2O + NAD+ | cytosol | 1.14.13.1 | WP_015366594.1 or EAEROS_RS06955 | -
NP2MSUCCS: Spore photoproduct lyase (EC 4.1.99.-) | 2-Methylnaphthalene + Fumarate => Naphthyl-2-methyl-succinic acid | cytosol | 4.1.99.- | WP_015369644.1 | -
SNOOX: salicylate,NADH:oxygen oxidoreductase | 3-Methylsalicylate + 2 H+ + NADH + O2 => 3-Methylcatechol + CO2 + H2O + NAD+ | cytosol | 1.14.13.1 | WP_015366594.1 or EAEROS_RS06955 | -